AGORA2 Helicobacter pylori UM037, a genome-scale metabolic model of Helicobacter pylori UM037: subsystems with one or two reactions
Reactions are grouped by the subsystem they have in other AGORA2 strains.

Ascorbate and aldarate metabolism
1. 2-Dehydro-3-deoxy-L-arabinonate hydro-lyase, EC 4.2.1.43
   2-Dehydro-3-deoxy-L-pentonate → 2,5-Dioxopentanoate + H2O  (cytoplasm)
   Genes: WP_015644753.1 or N198_RS15450
2. L-Gulono-1,4-lactone lactonohydrolase
   L-gulono-1,4-lactone + H2O ⇌ L-gulonate + H+  (cytoplasm)
   Genes: WP_015643618.1

Benzoate degradation
1. 4-oxalocrotonate tautomerase, EC 5.3.2.6
   2-Hydroxymuconate ⇌ 4-Oxalocrotonate  (cytoplasm)
   Genes: N198_RS17200

Butanoate metabolism
1. 2-hydroxyglutarate dehydrogenase, EC 1.1.99.2
   2-Oxoglutarate + H+ + NADH ⇌ 2-hydroxyglutarate + NAD+  (cytoplasm)
   Genes: N198_RS12550 or WP_015644538.1

Zeatin biosynthesis
1. 2-Isopentenyl-diphosphate:ATP delta2-isopentenyltransferase
   ATP + Dimethylallyl diphosphate + H+ ⇌ Isopentenyladenosine-5-triphosphate + Diphosphate  (cytoplasm)
   Genes: WP_015643816.1 or N198_RS12875
2. 2-Isopentenyl-diphosphate:ADP delta2-isopentenyltransferase
   ADP + Dimethylallyl diphosphate + H+ ⇌ Isopnetenyladenosine-5-diphosphate + Diphosphate  (cytoplasm)
   Genes: WP_015643816.1 or N198_RS12875

Carbon fixation pathways in prokaryotes
1. 3-Hydroxypropionyl-CoA hydro-lyase
   3-hydroxypropanoyl-CoA(4-) ⇌ H2O + acryloyl-CoA(4-)  (cytoplasm)
   Genes: WP_015644574.1 or N198_RS13955

Aminobenzoate degradation
1. 4 hydroxybenzoate carboxy lyase phenol forming
   4-hydroxybenzoate + H+ ⇌ CO2 + Phenol  (cytoplasm)
   Genes: WP_015643724.1
2. Acylamide aminohydrolase, EC 3.5.1.4
   Benzamide + H2O → benzoate + Ammonium  (cytoplasm)
   Genes: N198_RS17605

Plant polysaccharide degradation
1. UDP-apiose:apigenin 7-O-beta-D-glucoside 2-O-beta-D-apiofuranosyltransferase
   Apigenin 7-O-beta-D-glucoside + UDP-apiose ⇌ Apigenin 7-O-[beta-D-apiosyl-(1->2)-beta-D-glucoside] + H+ + UDP  (cytoplasm)
   Genes: N198_RS17530

Steroid metabolism
1. Acetyl-CoA:cortisol O-acetyltransferase
   Acetyl-CoA + cortisol ⇌ CoA + Hydrocortisone acetate  (cytoplasm)
   Genes: WP_015643831.1

Nucleotide salvage pathway
1. Adenine Phosphoribosyltransferase, EC 2.4.2.7, 2.4.2.8
   Adenine + 5-Phospho-alpha-D-ribose 1-diphosphate → AMP + Diphosphate  (cytoplasm)
   Genes: N198_RS17845 or WP_001006117.1
2. Guanine Phosphoribosyltransferase, EC 2.4.2.22, 2.4.2.7, 2.4.2.8
   Guanine + 5-Phospho-alpha-D-ribose 1-diphosphate → GMP + Diphosphate  (cytoplasm)
   Genes: N198_RS14885

Atrazine degradation
1. biuret amidohydrolase
   Biuret + H2O ⇌ Allophanate + Ammonium  (cytoplasm)
   Genes: WP_001185873.1 or N198_RS11185
2. Biuret amidohydrolase
   Biuret + H2O + H+ ⇌ CO2 + Ammonium + Urea  (cytoplasm)
   Genes: N198_RS11185 or WP_001185873.1

Transport, extracellular
1. Benzamide diffusion extracellular to periplasm
   Benzamide [extracellular] ⇌ Benzamide [periplasm]

C5-branched dibasic acid metabolism
1. (3S)-citryl-CoA oxaloacetate-lyase (acetyl-CoA-forming)
   (3S)-Citryl-CoA ⇌ Acetyl-CoA + H+ + Oxaloacetate  (cytoplasm)
   Genes: N198_RS17600

Squalene and cholesterol synthesis
1. Diphosphomevalonate Decarboxylase, Cytosol
   (R)-5-Diphosphomevalonate + ATP → ADP + CO2 + Isopentenyl diphosphate + phosphate  (cytoplasm)
   Genes: WP_015644281.1
2. (2E,6E)-farnesyl-diphosphate diphosphate-lyase(alpha-farnesene-forming)
   Farnesyl diphosphate ⇌ alpha-Farnesene + Diphosphate  (cytoplasm)
   Genes: N198_RS13710 or WP_015644336.1

Methane metabolism
1. alpha,beta-Dihydroxyethyl-TPP:formaldehyde glycolaldehydetransferase
   alpha,beta-Dihydroxyethyl-ThDP + formaldehyde ⇌ glycerone + H+ + Thiamine diphosphate  (cytoplasm)
   Genes: WP_015643972.1
2. D-Xylulose-5-phosphate:formaldehyde glycolaldehydetransferase
   formaldehyde + D-xylulose 5-phosphate(2-) ⇌ glycerone + Glyceraldehyde 3-phosphate  (cytoplasm)
   Genes: WP_015643972.1

tRNA Charging
1. glutamyl-tRNA reductase, EC 1.2.1.70
   L-Glutamyl-tRNA(Glu) + H+ + NADPH → L-Glutamate 1-semialdehyde + NADP+ + tRNA (Glu)  (cytoplasm)
   Genes: N198_RS16445 or WP_015644605.1
2. Glutamyl-tRNA synthetase, EC 6.1.1.17
   ATP + L-glutamate + tRNA (Glu) → AMP + L-Glutamyl-tRNA(Glu) + Diphosphate  (cytoplasm)
   Genes: N198_RS09770

Glyoxylate and dicarboxylate metabolism
1. Glycolate oxidase, EC 1.1.3.15
   glycolate + O2 → glyoxylate + Hydrogen peroxide  (cytoplasm)
   Genes: N198_RS13035
2. (S)-2-Hydroxy-acid:oxygen 2-oxidoreductase
   O2 + (S)-2-Hydroxy acid ⇌ 2-Oxocarboxylate + Hydrogen peroxide  (cytoplasm)
   Genes: N198_RS13035

Geraniol degradation
1. geranial:NAD+ oxidoreductase
   H2O + NAD+ + trans-Citral ⇌ Geranic acid + 2 H+ + NADH  (cytoplasm)
   Genes: WP_015643842.1 or N198_RS12405

Sphingolipid metabolism
1. Sphingomyelin Phosphodiesterase, EC 3.1.4.12
   H2O + sphingomyelin betaine → choline phosphate(1-) + N-acylsphingosine + H+  (cytoplasm)
   Genes: N198_RS12515

Selenoamino acid metabolism
1. Cystathionine Gamma-Lyase, EC 4.4.1.1
   H2O + selenomethionine ⇌ 2-Oxobutanoate + Methaneselenol + Ammonium  (cytoplasm)
   Genes: 1321939.6.1670.peg
2. Selanocystathionine Beta-Synthase, EC 4.2.1.22
   Selenohomocysteine + L-serine → H2O + Selenocystathionine  (cytoplasm)
   Genes: N198_RS12500

Histidine metabolism
1. iad[c] amidohydrolase, EC 3.5.1.4
   H2O + Indole-3-acetamide → indole-3-acetate + Ammonium  (cytoplasm)
   Genes: N198_RS17605
2. Imidazolonepropionase, EC 3.5.2.7
   4-Imidazolone-5-propanoate + H2O → N-Formimidoyl-L-glutamate + H+  (cytoplasm)
   Genes: N198_RS16860 or WP_015643546.1

Taurine and hypotaurine metabolism
1. 3-Sulfoalanine Carboxy-Lyase, EC 4.1.1.15, 4.1.1.29
   L-cysteate(1-) + H+ → CO2 + Taurine  (cytoplasm)
   Genes: WP_015644521.1 or N198_RS12360
2. L-arginine:taurine amidinotransferase
   L-arginine + Taurine ⇌ Ornithine + Taurocyamine  (cytoplasm)
   Genes: N198_RS11505 or WP_015643616.1

Histone phosphorylation
1. [Protein]-L-serine epimerase
   Protein serine ⇌ [Protein]-D-serine  (cytoplasm)
   Genes: WP_015644242.1 or N198_RS17735

Limonene and pinene degradation
1. cis-2-Methyl-5-isopropylhexa-2,5-dienal dehydrogenase
   cis-2-Methyl-5-isopropylhexa-2,5-dienal + H2O + NAD+ ⇌ cis-2-Methyl-5-isopropylhexa-2,5-dienoic acid + 2 H+ + NADH  (cytoplasm)
   Genes: WP_015643842.1 or N198_RS12405
2. trans-2-Methyl-5-isopropylhexa-2,5-dienal dehydrogenase
   H2O + NAD+ + trans-2-Methyl-5-isopropylhexa-2,5-dienal ⇌ 2 H+ + NADH + trans-2-Methyl-5-isopropylhexa-2,5-dienoic acid  (cytoplasm)
   Genes: N198_RS12405 or WP_015643842.1

Naphthalene degradation
1. Spore photoproduct lyase (EC 4.1.99.-)
   2-Methylnaphthalene + Fumarate → Naphthyl-2-methyl-succinic acid  (cytoplasm)
   Genes: WP_015644226.1

Cyanoamino acid metabolism
1. (Z)-phenylacetaldehyde-oxime hydro-lyase
   (Z)-Phenylacetaldehyde oxime ⇌ Benzyl cyanide + H2O  (cytoplasm)
   Genes: WP_015644480.1 or N198_RS14685

Oxidative phosphorylation
1. Inorganic Diphosphatase, EC 3.6.1.1
   H2O + Diphosphate → H+ + 2 phosphate  (cytoplasm)
   Genes: WP_001047002.1 or N198_RS10605

Vitamin A metabolism
1. Retinol Dehydrogenase (All-Trans), EC 1.1.1.1, 1.1.1.105
   NAD+ + All-trans-Retinol ⇌ H+ + NADH + All-trans-Retinal  (cytoplasm)
   Genes: N198_RS13935
2. Retinol Isomerase (11-Cis), EC 5.2.1.7
   All-trans-Retinol ⇌ 11-cis-retinol  (cytoplasm)
   Genes: WP_015644643.1

Isoquinoline alkaloid biosynthesis
1. S-Adenosyl-L-methionine:unsaturated-phospholipid methyltransferase
   S-Adenosyl-L-methionine + Phospholipid olefinic fatty acid ⇌ S-Adenosyl-L-homocysteine + H+ + Phospholipid methylene fatty acid  (cytoplasm)
   Genes: N198_RS11565

Others
1. Peptide-methionine thioredoxin-disulfide S-oxidoreductase
   H2O + Peptide-L-methionine + Oxidized thioredoxin ⇌ Peptide-L-methionine (R)-S-oxide + Reduced thioredoxin  (cytoplasm)
   Genes: N198_RS16145

CoA catabolism
1. ATP:Pantothenate 4-Phosphotransferase, EC 2.7.1.33
   N-[(R)-pantothenoyl]-L-cysteinate + ATP ⇌ N-((R)-4-Phosphopantothenoyl)-L-cysteine + ADP + H+  (cytoplasm)
   Genes: WP_031245504.1

Bile acid synthesis
1. Alcohol Dehydrogenase Bile Acid Biosynthesis
   NAD+ + 5beta-cholestane-3alpha,7alpha,26-triol ⇌ H+ + NADH + 3alpha,7alpha-dihydroxy-5beta-cholestan-26-al  (cytoplasm)
   Genes: N198_RS13935